Peptide metabolism in Listeria monocytogenes
Subsystem of Listeria_monocytogenes_FSL_R2_561 (opencobra/cobratoolbox), a genome-scale metabolic model of Listeria monocytogenes. It holds 18 reactions and 2 genes.

1. Hydrolysis of L-alanyl-L-aspartate
   L-alanyl-L-aspartate + H2O <=> L-alanine + L-aspartate(1-)  (cytosol)
   Genes: 393126.8.peg.1431 or 393126.8.peg.1793

2. Hydrolysis of L-alanyl-L-glutamine
   L-alanyl-L-glutamine + H2O <=> L-alanine + L-glutamine  (cytosol)
   Genes: 393126.8.peg.1431 or 393126.8.peg.1793

3. Hydrolysis of L-alanyl-L-glutamate
   L-alanyl-L-glutamate + H2O <=> L-alanine + L-glutamate(1-)  (cytosol)
   Genes: 393126.8.peg.1431 or 393126.8.peg.1793

4. Hydrolysis of L-alanylglycine
   L-alanylglycine + H2O <=> L-alanine + Glycine  (cytosol)
   Genes: 393126.8.peg.1431 or 393126.8.peg.1793

5. Hydrolysis of L-alanyl-L-histidine
   L-alanyl-L-histidine + H2O <=> L-alanine + L-histidine  (cytosol)
   Genes: 393126.8.peg.1431 or 393126.8.peg.1793

6. Hydrolysis of L-alanyl-L-leucine
   L-alanyl-L-leucine + H2O <=> L-alanine + L-leucine  (cytosol)
   Genes: 393126.8.peg.1431 or 393126.8.peg.1793

7. Hydrolysis of L-alanyl-L-threonine
   L-alanyl-L-threonine + H2O <=> L-alanine + L-threonine  (cytosol)
   Genes: 393126.8.peg.1431 or 393126.8.peg.1793

8. Hydrolysis of L-methionyl-L-alanine
   H2O + L-methionyl-L-alanine <=> L-alanine + L-methionine  (cytosol)
   Genes: 393126.8.peg.1431 or 393126.8.peg.1793

9. Hydrolysis of Glycyl-L-methionine
   Glycyl-L-methionine + H2O <=> Glycine + L-methionine  (cytosol)
   Genes: 393126.8.peg.1431 or 393126.8.peg.1793

10. Hydrolysis of Glycyl-L-asparagine
   Glycyl-L-asparagine + H2O <=> L-asparagine + Glycine  (cytosol)
   Genes: 393126.8.peg.1431 or 393126.8.peg.1793

11. Hydrolysis of Glycyl-L-aspartate
   Glycyl-L-aspartate + H2O <=> L-aspartate(1-) + Glycine  (cytosol)
   Genes: 393126.8.peg.1431 or 393126.8.peg.1793

12. Hydrolysis of Glycyl-L-glutamine
   Glycyl-L-glutamine + H2O <=> L-glutamine + Glycine  (cytosol)
   Genes: 393126.8.peg.1431 or 393126.8.peg.1793

13. Hydrolysis of Glycyl-L-glutamate
   Glycyl-L-glutamate + H2O <=> L-glutamate(1-) + Glycine  (cytosol)
   Genes: 393126.8.peg.1431 or 393126.8.peg.1793

14. Hydrolysis of Glycylleucine, EC 3.4.11.2
   Glycylleucine + H2O <=> Glycine + L-leucine  (cytosol)
   Genes: 393126.8.peg.1431 or 393126.8.peg.1793

15. Hydrolysis of Glycylphenylalanine, EC 3.4.11.2, 3.4.13
   Glycylphenylalanine + H2O <=> Glycine + L-phenylalanine  (cytosol)
   Genes: 393126.8.peg.1431 or 393126.8.peg.1793

16. Hydrolysis of Prolylglycine, EC 3.4.13.18
   Glycylproline + H2O <=> Glycine + L-proline  (cytosol)
   Genes: 393126.8.peg.1431 or 393126.8.peg.1793

17. Hydrolysis of Glycyl-L-tyrosine
   Glycyl-L-tyrosine + H2O <=> Glycine + L-tyrosine  (cytosol)
   Genes: 393126.8.peg.1431 or 393126.8.peg.1793

18. Gly-Cys aminopeptidase
   Gly-Cys + H2O => L-cysteine + Glycine  (cytosol)
   Genes: 393126.8.peg.1431 or 393126.8.peg.1793